SRR9205558.asm1 (Gibbons-Lab/2021_microbiome_course_data): Transport, ABC system
Organism: an organism or community that the file does not name
7 reactions and 6 genes.
The model file names no subsystems; reactions are grouped by the subsystem or pathway that their identifiers have in BiGG, VMH, KEGG or MetaCyc, so a group may be only a fragment of its pathway.

- 4-Aminobutanoate [periplasm] + ATP [cytosol] + H2O [cytosol] => 4-Aminobutanoate [cytosol] + ADP [cytosol] + H+ [cytosol] + Phosphate [cytosol]. GABA transport via ABC system  periplasm, encoded by k141_20_11.
- L-alanine-L-glutamate [periplasm] + ATP [cytosol] + H2O [cytosol] => L-alanine-L-glutamate [cytosol] + ADP [cytosol] + H+ [cytosol] + Phosphate [cytosol]. L Alaninylglutamate  LalaLglu  transport via ABC system  periplasm, encoded by k141_68_22.
- ATP [cytosol] + L-Carnosine [periplasm] + H2O [cytosol] => ADP [cytosol] + L-Carnosine [cytosol] + H+ [cytosol] + Phosphate [cytosol]. Carnosine transport via ABC system  periplasm, encoded by k141_68_22.
- ATP [cytosol] + H2O [cytosol] + Phenylacetaldehyde [periplasm] => ADP [cytosol] + H+ [cytosol] + Phenylacetaldehyde [cytosol] + Phosphate [cytosol]. Phenylacetaldehyde transport via ABC system  periplasm, encoded by k141_116_45.
- ATP [cytosol] + H2O [cytosol] + Phenethylamine [periplasm] => ADP [cytosol] + H+ [cytosol] + Phenethylamine [cytosol] + Phosphate [cytosol]. Phenyl ethylamine transport via ABC system  periplasm, encoded by k141_116_45.
- ATP [cytosol] + H2O [cytosol] + Siroheme [periplasm] => ADP [cytosol] + H+ [cytosol] + Phosphate [cytosol] + Siroheme [cytosol]. Siroheme transport via ABC system  periplasm to cytosol, encoded by k141_84_311 and k141_96_317.
- ATP [cytosol] + H2O [cytosol] + Urea [periplasm] => ADP [cytosol] + H+ [cytosol] + Phosphate [cytosol] + Urea [cytosol]. Urea transport via ABC system (periplasm), encoded by k141_41_136. Rhea 32803, 32804; MetaNetX MNXR105155.